One subsystem of Path2Models BMID000000141912, a genome-scale metabolic model of Chlorobaculum parvum (strain NCIB 8327): 23 reactions and 38 genes.
The model assigns no subsystems; reactions are grouped by the KEGG pathway of their KEGG reaction, so a group may be only a fragment of its pathway. Arrows are two-way because the pipeline did not curate directions.

1. D-fructose-1,6-bisphosphate D-glyceraldehyde-3-phosphate-lyase (glycerone-phosphate-forming), EC 4.1.2.13
   D-fructofuranose 1,6-bisphosphate(4-) <-> D-glyceraldehyde 3-phosphate + glycerone phosphate  (intracellular)
   Genes: Cpar_0413 or Cpar_0983 or MetaCyc_GH95_428_MONOMER or MetaCyc_GH95_448_MONOMER or MetaCyc_GH95_1014_MONOMER
   KEGG R01068, R01070

2. D-glyceraldehyde-3-phosphate:NAD+ oxidoreductase (phosphorylating), EC 1.2.1.12, 1.2.1.13, 1.2.1.59
   H(+) + NADH(2-) + 3-phosphonato-D-glyceroyl phosphate(4-) <-> D-glyceraldehyde 3-phosphate + NAD(+) + phosphate  (intracellular)
   Genes: Cpar_1570 or MetaCyc_GH95_1613_MONOMER
   KEGG R01061

3. D-glyceraldehyde-3-phosphate aldose-ketose-isomerase, EC 5.3.1.1
   glycerone phosphate <-> D-glyceraldehyde 3-phosphate  (intracellular)
   Genes: Cpar_1541 or MetaCyc_GH95_1584_MONOMER
   KEGG R01015

4. Sedoheptulose-7-phosphate:D-glyceraldehyde-3-phosphate glycolaldehyde transferase, EC 2.2.1.1
   sedoheptulose 7-phosphate(2-) + D-glyceraldehyde 3-phosphate <-> D-xylulose 5-phosphate(2-) + D-ribose 5-phosphate  (intracellular)
   Genes: Cpar_0338 or Cpar_0833 or MetaCyc_GH95_352_MONOMER
   KEGG R01641

5. D-ribose-5-phosphate aldose-ketose-isomerase, EC 5.3.1.20, 5.3.1.6
   D-ribulose 5-phosphate(2-) <-> D-ribose 5-phosphate  (intracellular)
   Genes: Cpar_0980 or MetaCyc_GH95_1011_MONOMER
   KEGG R01056

6. D-Ribulose-5-phosphate 3-epimerase, EC 5.1.3.1
   D-xylulose 5-phosphate(2-) <-> D-ribulose 5-phosphate(2-)  (intracellular)
   Genes: Cpar_0519 or MetaCyc_GH95_534_MONOMER
   KEGG R01529

7. ATP:D-ribulose-5-phosphate 1-phosphotransferase, EC 2.7.1.19
   H(+) + D-ribulose 1,5-bisphosphate(4-) + ADP <-> D-ribulose 5-phosphate(2-) + ATP  (intracellular)
   Genes: MetaCyc_GH95_40_MONOMER or MetaCyc_GH95_1600_MONOMER
   KEGG R01523

8. D-Fructose 6-phosphate:D-glyceraldehyde-3-phosphate glycolaldehyde transferase, EC 2.2.1.1
   D-xylulose 5-phosphate(2-) + D-erythrose 4-phosphate(2-) <-> D-glyceraldehyde 3-phosphate + beta-D-fructofuranose 6-phosphate(2-)  (intracellular)
   Genes: Cpar_0338 or Cpar_0833 or MetaCyc_GH95_352_MONOMER
   KEGG R01067, R01830

9. D-Xylulose 5-phosphate D-glyceraldehyde-3-phosphate-lyase (adding phosphate; acetyl-phosphate-forming), EC 4.1.2.22, 4.1.2.9
   H2O + acetyl phosphate(2-) + D-glyceraldehyde 3-phosphate <-> D-xylulose 5-phosphate(2-) + phosphate  (intracellular)
   Genes: Cpar_1611 or MetaCyc_GH95_1654_MONOMER
   KEGG R01621

10. D-glyceraldehyde-3-phosphate:NADP+ oxidoreductase (phosphorylating), EC 1.2.1.13, 1.2.1.59
   H(+) + 3-phosphonato-D-glyceroyl phosphate(4-) + NADPH <-> NADP(+) + D-glyceraldehyde 3-phosphate + phosphate  (intracellular)
   Genes: Cpar_1570
   KEGG R01063

11. (S)-malate:NADP+ oxidoreductase, EC 1.1.1.299, 1.1.1.82
   H(+) + oxaloacetate + NADPH <-> NADP(+) + (S)-malate  (intracellular)
   Genes: Cpar_1594 or MetaCyc_GH95_1637_MONOMER
   KEGG R00343

12. (S)-malate:NAD+ oxidoreductase, EC 1.1.1.299, 1.1.1.37, 1.1.1.38
   H(+) + NADH(2-) + oxaloacetate <-> NAD(+) + (S)-malate  (intracellular)
   Genes: Cpar_1594 or MetaCyc_GH95_756_MONOMER
   KEGG R00342

13. (S)-malate:NAD+ oxidoreductase (decarboxylating), EC 1.1.1.38, 1.1.1.39, 1.1.1.40, 4.1.1.3
   NAD(+) + (S)-malate <-> NADH(2-) + CO(2) + pyruvate  (intracellular)
   Genes: MetaCyc_GH95_1637_MONOMER
   KEGG R00214

14. phosphate:oxaloacetate carboxy-lyase (adding phosphate;phosphoenolpyruvate-forming), EC 4.1.1.31
   H(+) + oxaloacetate + phosphate <-> CO(2) + H2O + phosphoenolpyruvate  (intracellular)
   Genes: Cpar_0548 or Cpar_0047
   KEGG R00345

15. 3-phospho-D-glycerate carboxy-lyase (dimerizing; D-ribulose-1,5-bisphosphate-forming), EC 4.1.1.39
   2 H(+) + 2 3-phospho-D-glycerate <-> D-ribulose 1,5-bisphosphate(4-) + CO(2) + H2O  (intracellular)
   Genes: Cpar_0434
   KEGG R00024

16. ATP:oxaloacetate carboxy-lyase (transphosphorylating;phosphoenolpyruvate-forming), EC 4.1.1.49
   CO(2) + ADP + phosphoenolpyruvate <-> ATP + oxaloacetate  (intracellular)
   Genes: Cpar_0047 or Cpar_0548
   KEGG R00341

17. L-Aspartate:2-oxoglutarate aminotransferase, EC 2.6.1.1
   oxaloacetate + L-glutamate <-> 2-oxoglutarate + L-aspartate(1-)  (intracellular)
   Genes: Cpar_1246 or MetaCyc_GH95_983_MONOMER
   KEGG R00355

18. L-Alanine:2-oxoglutarate aminotransferase, EC 2.6.1.2
   pyruvate + L-glutamate <-> 2-oxoglutarate + L-alanine zwitterion  (intracellular)
   Genes: Cpar_0651 or Cpar_0677 or Cpar_1246
   KEGG R00258

19. (S)-Malate:NADP+ oxidoreductase(oxaloacetate-decarboxylating), EC 1.1.1.38, 1.1.1.39, 1.1.1.40, 4.1.1.3
   CO(2) + pyruvate + NADPH <-> NADP(+) + (S)-malate  (intracellular)
   Genes: MetaCyc_GH95_1637_MONOMER
   KEGG R00216

20. ATP:pyruvate,phosphate phosphotransferase, EC 2.7.9.1
   pyruvate + ATP + phosphate <-> H(+) + diphosphate(3-) + AMP + phosphoenolpyruvate  (intracellular)
   Genes: Cpar_0507 or MetaCyc_GH95_522_MONOMER
   KEGG R00206

21. D-Fructose-1,6-bisphosphate 1-phosphohydrolase, EC 3.1.3.11
   H2O + D-fructofuranose 1,6-bisphosphate(4-) <-> beta-D-fructofuranose 6-phosphate(2-) + phosphate  (intracellular)
   Genes: Cpar_1682 or Cpar_1530 or Cpar_1784 or MetaCyc_GH95_1724_MONOMER
   KEGG R00762, R04780

22. Sedoheptulose 1,7-bisphosphate D-glyceraldehyde-3-phosphate-lyase, EC 4.1.2.-, 4.1.2.13
   D-erythrose 4-phosphate(2-) + glycerone phosphate <-> sedoheptulose 1,7-bisphosphate(4-)  (intracellular)
   Genes: Cpar_0413 or Cpar_0983
   KEGG R01829

23. ATP:3-phospho-D-glycerate 1-phosphotransferase, EC 2.7.2.3
   3-phosphonato-D-glyceroyl phosphate(4-) + ADP <-> 3-phospho-D-glycerate + ATP  (intracellular)
   Genes: Cpar_2077 or MetaCyc_GH95_2131_MONOMER
   KEGG R01512

Subsystem: Carbon fixation in photosynthetic organisms